Nucleotide salvage pathway in Acinetobacter sp WC 323
Subsystem of AGORA2 Acinetobacter sp WC 323, a genome-scale metabolic model of Acinetobacter sp WC 323, version 2.01. It holds 3 reactions and 2 genes.

- Guanine + 5-Phospho-alpha-D-ribose 1-diphosphate -> GMP + Diphosphate in the cytosol. Guanine Phosphoribosyltransferase (EC 2.4.2.22, 2.4.2.7, 2.4.2.8), encoded by ACINWC323_RS18200.
- Hypoxanthine + 5-Phospho-alpha-D-ribose 1-diphosphate -> IMP + Diphosphate in the cytosol. Hypoxanthine Phosphoribosyltransferase (Hypoxanthine) (EC 2.4.2.8), encoded by ACINWC323_RS18200.
- 5-Phospho-alpha-D-ribose 1-diphosphate + uracil -> Diphosphate + UMP in the cytosol. uracil phosphoribosyltransferase (EC 2.4.2.9), encoded by ACINWC323_RS09045 and unknown gene.

Genes: ACINWC323_RS18200, ACINWC323_RS09045